KBase model GCF_001514435.1: Glycerophospholipid metabolism
Organism: Streptococcus thermophilus
47 reactions and 8 genes.
The model file names no subsystems; reactions are grouped by the subsystem or pathway that their identifiers have in BiGG, VMH, KEGG or MetaCyc, so a group may be only a fragment of its pathway.

1. diacylglycerol kinase (n-C14:1) (rxn08296_c0), EC 2.7.1.107
   ATP + 1,2-Diacyl-sn-glycerol ditetradec-7-enoyl <=> ADP + 1,2-ditetradec-7-enoyl-sn-glycerol 3-phosphate  (cytosol)
   Genes: AVT04_RS01820

2. CDP-diacylglycerol synthetase (n-C14:1) (rxn08308_c0), EC 2.7.7.41
   CTP + 1,2-ditetradec-7-enoyl-sn-glycerol 3-phosphate <=> PPi + H+ + CDP-1,2-ditetradec-7-enoylglycerol  (cytosol)
   Genes: AVT04_RS03815

3. Phosphatidylglycerol synthase (n-C14:1) (rxn09110_c0), EC 2.7.8.5
   Glycerol-3-phosphate + CDP-1,2-ditetradec-7-enoylglycerol <=> CMP + Phosphatidylglycerophosphate ditetradec-7-enoyl  (cytosol)
   Genes: AVT04_RS05085

4. phosphatidylglycerol phosphate phosphatase (n-C14:1) (rxn09103_c0), EC 3.1.3.27
   H2O + Phosphatidylglycerophosphate ditetradec-7-enoyl => Phosphate + H+ + Phosphatidylglycerol ditetradec-7-enoyl  (cytosol)
   Genes: AVT04_RS03730

5. sn-Glycerol-3-phosphate:NADP+ 2-oxidoreductase (rxn00612_c0), EC 1.1.1.94
   NADP + Glycerol-3-phosphate <=> NADPH + H+ + Glycerone-phosphate  (cytosol)
   Genes: AVT04_RS05915

6. sn-Glycerol-3-phosphate:NAD+ 2-oxidoreductase (rxn00611_c0), EC 1.1.1.8, 1.1.1.94
   NAD + Glycerol-3-phosphate <=> NADH + H+ + Glycerone-phosphate  (cytosol)
   Genes: AVT04_RS05915

7. glycerol-3-phosphate acyltransferase (C18:0) (rxn08551_c0), EC 2.3.1.15
   H+ + Glycerol-3-phosphate + Octadecanoyl-ACP => ACP + 1-octadecanoyl-sn-glycerol 3-phosphate  (cytosol)
   Genes: AVT04_RS04765 and AVT04_RS01995

8. 1-octadecanoyl-sn-glycerol 3-phosphate O-acyltransferase (n-C18:0) (rxn08088_c0), EC 2.3.1.51
   2 H+ + Octadecanoyl-ACP + 1-octadecanoyl-sn-glycerol 3-phosphate => ACP + 1,2-dioctadecanoyl-sn-glycerol 3-phosphate  (cytosol)
   Genes: AVT04_RS07200

9. CDP-diacylglycerol synthetase (n-C18:0) (rxn08311_c0), EC 2.7.7.41
   CTP + 1,2-dioctadecanoyl-sn-glycerol 3-phosphate <=> PPi + H+ + CDP-1,2-dioctadecanoylglycerol  (cytosol)
   Genes: AVT04_RS03815

10. Phosphatidylglycerol synthase (n-C18:0) (rxn09113_c0), EC 2.7.8.5
   Glycerol-3-phosphate + CDP-1,2-dioctadecanoylglycerol <=> CMP + Phosphatidylglycerophosphate dioctadecanoyl  (cytosol)
   Genes: AVT04_RS05085

11. phosphatidylglycerol phosphate phosphatase (n-C18:0) (rxn09106_c0), EC 3.1.3.27
   H2O + Phosphatidylglycerophosphate dioctadecanoyl => Phosphate + H+ + Phosphatidylglycerol dioctadecanoyl  (cytosol)
   Genes: AVT04_RS03730

12. Phosphatidylserine syntase (n-C18:0) (rxn09210_c0), EC 2.7.8.8
   L-Serine + CDP-1,2-dioctadecanoylglycerol => CMP + 2 H+ + phosphatidylserine dioctadecanoyl  (cytosol)

13. Phosphatidylserine decarboxylase (n-C18:0) (rxn09202_c0), EC 4.1.1.65
   2 H+ + phosphatidylserine dioctadecanoyl => CO2 + phosphatidylethanolamine dioctadecanoyl  (cytosol)

14. diacylglycerol kinase (n-C18:0) (rxn08299_c0), EC 2.7.1.107
   ATP + 1,2-Diacyl-sn-glycerol dioctadecanoyl <=> ADP + 1,2-dioctadecanoyl-sn-glycerol 3-phosphate  (cytosol)
   Genes: AVT04_RS01820

15. diacylglycerol kinase (n-C18:1) (rxn08300_c0), EC 2.7.1.107
   ATP + 1,2-Diacyl-sn-glycerol dioctadec-11-enoyl <=> ADP + 1,2-dioctadec-11-enoyl-sn-glycerol 3-phosphate  (cytosol)
   Genes: AVT04_RS01820

16. CDP-diacylglycerol synthetase (n-C18:1) (rxn08312_c0), EC 2.7.7.41
   CTP + 1,2-dioctadec-11-enoyl-sn-glycerol 3-phosphate <=> PPi + H+ + CDP-1,2-dioctadec-11-enoylglycerol  (cytosol)
   Genes: AVT04_RS03815

17. Phosphatidylglycerol synthase (n-C18:1) (rxn09114_c0), EC 2.7.8.5
   Glycerol-3-phosphate + CDP-1,2-dioctadec-11-enoylglycerol <=> CMP + Phosphatidylglycerophosphate dioctadec-11-enoyl  (cytosol)
   Genes: AVT04_RS05085

18. phosphatidylglycerol phosphate phosphatase (n-C18:1) (rxn09107_c0), EC 3.1.3.27
   H2O + Phosphatidylglycerophosphate dioctadec-11-enoyl => Phosphate + H+ + Phosphatidylglycerol dioctadec-11-enoyl  (cytosol)
   Genes: AVT04_RS03730

19. diacylglycerol kinase (n-C16:0) (rxn08297_c0), EC 2.7.1.107
   ATP + 1,2-Diacyl-sn-glycerol dihexadecanoyl <=> ADP + 1,2-dihexadecanoyl-sn-glycerol 3-phosphate  (cytosol)
   Genes: AVT04_RS01820

20. CDP-diacylglycerol synthetase (n-C16:0) (rxn08309_c0), EC 2.7.7.41
   CTP + 1,2-dihexadecanoyl-sn-glycerol 3-phosphate <=> PPi + H+ + CDP-1,2-dihexadecanoylglycerol  (cytosol)
   Genes: AVT04_RS03815

21. Phosphatidylglycerol synthase (n-C16:0) (rxn09111_c0), EC 2.7.8.5
   Glycerol-3-phosphate + CDP-1,2-dihexadecanoylglycerol <=> CMP + Phosphatidylglycerophosphate dihexadecanoyl  (cytosol)
   Genes: AVT04_RS05085

22. phosphatidylglycerol phosphate phosphatase (n-C16:0) (rxn09104_c0), EC 3.1.3.27
   H2O + Phosphatidylglycerophosphate dihexadecanoyl => Phosphate + H+ + Phosphatidylglycerol dihexadecanoyl  (cytosol)
   Genes: AVT04_RS03730

23. glycerol-3-phosphate acyltransferase (C12:0) (rxn08546_c0), EC 2.3.1.15
   Glycerol-3-phosphate + Dodecanoyl-ACP => ACP + 1-dodecanoyl-sn-glycerol 3-phosphate  (cytosol)
   Genes: AVT04_RS04765 and AVT04_RS01995

24. 1-tetradecanoyl-sn-glycerol 3-phosphate O-acyltransferase (n-C12:0) (rxn08083_c0), EC 2.3.1.51
   H+ + Dodecanoyl-ACP + 1-dodecanoyl-sn-glycerol 3-phosphate => ACP + 1,2-didodecanoyl-sn-glycerol 3-phosphate  (cytosol)
   Genes: AVT04_RS07200

25. CDP-diacylglycerol synthetase (n-C12:0) (rxn08306_c0), EC 2.7.7.41
   CTP + 1,2-didodecanoyl-sn-glycerol 3-phosphate <=> PPi + H+ + CDP-1,2-didodecanoylglycerol  (cytosol)
   Genes: AVT04_RS03815

26. Phosphatidylglycerol synthase (n-C12:0) (rxn09108_c0), EC 2.7.8.5
   Glycerol-3-phosphate + CDP-1,2-didodecanoylglycerol <=> CMP + Phosphatidylglycerophosphate didodecanoyl  (cytosol)
   Genes: AVT04_RS05085

27. phosphatidylglycerol phosphate phosphatase (n-C14:0) (rxn09101_c0), EC 3.1.3.27
   H2O + Phosphatidylglycerophosphate didodecanoyl => Phosphate + H+ + Phosphatidylglycerol didodecanoyl  (cytosol)
   Genes: AVT04_RS03730

28. diacylglycerol kinase (n-C12:0) (rxn08294_c0), EC 2.7.1.107
   ATP + 1,2-Diacyl-sn-glycerol didodecanoyl <=> ADP + 1,2-didodecanoyl-sn-glycerol 3-phosphate  (cytosol)
   Genes: AVT04_RS01820

29. glycerol-3-phosphate acyltransferase (C14:0) (rxn08547_c0), EC 2.3.1.15
   Glycerol-3-phosphate + Myristoyl-ACP => ACP + 1-tetradecanoyl-sn-glycerol 3-phosphate  (cytosol)
   Genes: AVT04_RS04765 and AVT04_RS01995

30. 1-tetradecanoyl-sn-glycerol 3-phosphate O-acyltransferase (n-C14:0) (rxn08084_c0), EC 2.3.1.51
   H+ + Myristoyl-ACP + 1-tetradecanoyl-sn-glycerol 3-phosphate => ACP + 1,2-ditetradecanoyl-sn-glycerol 3-phosphate  (cytosol)
   Genes: AVT04_RS07200

31. CDP-diacylglycerol synthetase (n-C14:0) (rxn08307_c0), EC 2.7.7.41
   CTP + 1,2-ditetradecanoyl-sn-glycerol 3-phosphate <=> PPi + H+ + CDP-1,2-ditetradecanoylglycerol  (cytosol)
   Genes: AVT04_RS03815

32. Phosphatidylglycerol synthase (n-C14:0) (rxn09109_c0), EC 2.7.8.5
   Glycerol-3-phosphate + CDP-1,2-ditetradecanoylglycerol <=> CMP + Phosphatidylglycerophosphate ditetradecanoyl  (cytosol)
   Genes: AVT04_RS05085

33. phosphatidylglycerol phosphate phosphatase (n-C14:0) (rxn09102_c0), EC 3.1.3.27
   H2O + Phosphatidylglycerophosphate ditetradecanoyl => Phosphate + H+ + Phosphatidylglycerol ditetradecanoyl  (cytosol)
   Genes: AVT04_RS03730

34. diacylglycerol kinase (n-C14:0) (rxn08295_c0), EC 2.7.1.107
   ATP + 1,2-Diacyl-sn-glycerol ditetradecanoyl <=> ADP + 1,2-ditetradecanoyl-sn-glycerol 3-phosphate  (cytosol)
   Genes: AVT04_RS01820

35. glycerol-3-phosphate acyltransferase (C18:1) (rxn08552_c0), EC 2.3.1.15
   2 H+ + Glycerol-3-phosphate + Octadecenoyl-ACP => ACP + 1-octadec-11-enoyl-sn-glycerol 3-phosphate  (cytosol)
   Genes: AVT04_RS04765 and AVT04_RS01995

36. 1-octadec-7-enoyl-sn-glycerol 3-phosphate O-acyltransferase (n-C18:1) (rxn08089_c0), EC 2.3.1.51
   H+ + Octadecenoyl-ACP + 1-octadec-11-enoyl-sn-glycerol 3-phosphate => ACP + 1,2-dioctadec-11-enoyl-sn-glycerol 3-phosphate  (cytosol)
   Genes: AVT04_RS07200

37. glycerol-3-phosphate acyltransferase (C14:1) (rxn08548_c0), EC 2.3.1.15
   2 H+ + Glycerol-3-phosphate + Tetradecenoyl-ACP => ACP + 1-tetradec-7-enoyl-sn-glycerol 3-phosphate  (cytosol)
   Genes: AVT04_RS04765 and AVT04_RS01995

38. 1-tetradec-7-enoyl-sn-glycerol 3-phosphate O-acyltransferase (n-C14:1) (rxn08085_c0), EC 2.3.1.51
   H+ + Tetradecenoyl-ACP + 1-tetradec-7-enoyl-sn-glycerol 3-phosphate => ACP + 1,2-ditetradec-7-enoyl-sn-glycerol 3-phosphate  (cytosol)
   Genes: AVT04_RS07200

39. glycerol-3-phosphate acyltransferase (C16:1) (rxn08550_c0), EC 2.3.1.15
   2 H+ + Glycerol-3-phosphate + Hexadecenoyl-ACP => ACP + 1-hexadec-9-enoyl-sn-glycerol 3-phosphate  (cytosol)
   Genes: AVT04_RS04765 and AVT04_RS01995

40. 1-hexadec-7-enoyl-sn-glycerol 3-phosphate O-acyltransferase (n-C16:1) (rxn08087_c0), EC 2.3.1.51
   H+ + Hexadecenoyl-ACP + 1-hexadec-9-enoyl-sn-glycerol 3-phosphate => ACP + 1,2-dihexadec-9-enoyl-sn-glycerol 3-phosphate  (cytosol)
   Genes: AVT04_RS07200

41. CDP-diacylglycerol synthetase (n-C16:1) (rxn08310_c0), EC 2.7.7.41
   CTP + 1,2-dihexadec-9-enoyl-sn-glycerol 3-phosphate <=> PPi + H+ + CDP-1,2-dihexadec-9-enoylglycerol  (cytosol)
   Genes: AVT04_RS03815

42. Phosphatidylglycerol synthase (n-C16:1) (rxn09112_c0), EC 2.7.8.5
   Glycerol-3-phosphate + CDP-1,2-dihexadec-9-enoylglycerol <=> CMP + Phosphatidylglycerophosphate dihexadec-9-enoyl  (cytosol)
   Genes: AVT04_RS05085

43. phosphatidylglycerol phosphate phosphatase (n-C16:1) (rxn09105_c0), EC 3.1.3.27
   H2O + Phosphatidylglycerophosphate dihexadec-9-enoyl => Phosphate + H+ + Phosphatidylglycerol dihexadec-9-enoyl  (cytosol)
   Genes: AVT04_RS03730

44. diacylglycerol kinase (n-C16:1) (rxn08298_c0), EC 2.7.1.107
   ATP + 1,2-Diacyl-sn-glycerol dihexadec-9-enoyl <=> ADP + 1,2-dihexadec-9-enoyl-sn-glycerol 3-phosphate  (cytosol)
   Genes: AVT04_RS01820

45. glycerol-3-phosphate acyltransferase (C16:0) (rxn08549_c0), EC 2.3.1.15
   2 H+ + Glycerol-3-phosphate + Palmitoyl-ACP => ACP + 1-hexadecanoyl-sn-glycerol 3-phosphate  (cytosol)
   Genes: AVT04_RS04765 and AVT04_RS01995

46. 1-hexadecanoyl-sn-glycerol 3-phosphate O-acyltransferase (n-C16:0) (rxn08086_c0), EC 2.3.1.51
   H+ + Palmitoyl-ACP + 1-hexadecanoyl-sn-glycerol 3-phosphate => ACP + 1,2-dihexadecanoyl-sn-glycerol 3-phosphate  (cytosol)
   Genes: AVT04_RS07200

47. CTP:sn-glycerol-3-phosphate cytidylyltransferase (rxn00621_c0), EC 2.7.7.39
   CTP + Glycerol-3-phosphate => PPi + CDPglycerol  (cytosol)